One subsystem of AGORA2 Campylobacter jejuni subsp jejuni LMG 9879, a genome-scale metabolic model of Campylobacter jejuni subsp jejuni LMG 9879, version 2.01: 12 reactions and 11 genes.

1. NAD Kinase, EC 2.7.1.23
   ATP + NAD+ → ADP + H+ + NADP+  (cytosol)
   Genes: CJE120_RS02005

2. NAD kinase (dTTP), EC 2.7.1.23
   dTTP + NAD+ → dTDP + H+ + NADP+  (cytosol)
   Genes: CJE120_RS02005

3. nicotinamide-nucleotide adenylyltransferase, EC 2.7.7.1, 2.7.7.18
   ATP + H+ + NMN → NAD+ + Diphosphate  (cytosol)
   Genes: CJE120_RS04930

4. NMN phosphatase, EC 3.1.3.2
   ADP + H+ + NMN → ATP + N-Ribosylnicotinamide  (cytosol)
   Genes: CJE120_RS01460

5. Purine-Nucleoside Phosphorylase, EC 2.4.2.-, 2.4.2.1
   phosphate + N-Ribosylnicotinamide ⇌ H+ + Nicotinamide + alpha-D-Ribose 1-phosphate  (cytosol)
   Genes: WP_002853142.1

6. nicotinamidase, EC 3.5.1.19
   H2O + Nicotinamide → Nicotinate + Ammonium  (cytosol)
   Genes: CJE120_RS07745

7. NAPRTase, EC 2.4.2.11
   H+ + Nicotinate + 5-Phospho-alpha-D-ribose 1-diphosphate → Nicotinate D-ribonucleotide + Diphosphate  (cytosol)
   Genes: WP_002852389.1 or WP_002873224.1 or CJE120_RS07400

8. Nicotinate-Nucleotide Adenylyltransferase, EC 2.7.7.1, 2.7.7.18
   ATP + H+ + Nicotinate D-ribonucleotide → Deamino-NAD+ + Diphosphate  (cytosol)
   Genes: 889245.3.752_4.peg

9. NAD synthase (nh3), EC 6.3.1.5, 6.3.5.1
   ATP + Deamino-NAD+ + Ammonium → AMP + H+ + NAD+ + Diphosphate  (cytosol)
   Genes: 889245.3.360.peg

10. NAD Synthase (Glutamine-Hydrolysing), EC 6.3.5.1
   ATP + Deamino-NAD+ + L-glutamine + H2O → AMP + L-glutamate + H+ + NAD+ + Diphosphate  (cytosol)
   Genes: WP_002858611.1

11. Nicotinate-nucleotide dimethylbenzimidazole phosphoribosyltransferase, EC 2.4.2.21
   5,6-Dimethylbenzimidazole + Nicotinate D-ribonucleotide → N1-(5-Phospho-alpha-D-ribosyl)-5,6-dimethylbenzimidazole + H+ + Nicotinate  (cytosol)

12. nucleotide phosphatase, EC 2.4.2.1
   H+ + Nicotinate + alpha-D-Ribose 1-phosphate ⇌ Nicotinate D-ribonucleoside + phosphate  (cytosol)
   Genes: WP_002853142.1

Subsystem: NAD metabolism